Pathway: Thiamine metabolism - Candidate division Kazan bacterium GW2011_GWA1_50_15
KEGG pathway bgw00730
Organism: Candidate division Kazan bacterium GW2011_GWA1_50_15 (Prokaryotes > Bacteria > Bacteria incertae sedis > Bacteria candidate phyla)
Projected from a reference pathway through KEGG orthologs, so not all of it need apply to this organism.
Class: Metabolism > Metabolism of cofactors and vitamins

## Reactions
* Thiamin triphosphate => Thiamin diphosphate. Thiamin triphosphate + H2O <=> Thiamin diphosphate + Orthophosphate (R00618, EC 3.6.1.28). Catalysed by thiamine-triphosphatase: VE98_C0001G0180.
* Thiamin diphosphate => Thiamin triphosphate. Thiamin diphosphate + ADP <=> Thiamin triphosphate + AMP (R11319, EC 2.7.4.3). Catalysed by adenylate kinase: VE98_C0001G0306.
* [Enzyme]-cysteine + L-Cysteine => [Enzyme]-S-sulfanylcysteine. [Enzyme]-cysteine + L-Cysteine <=> [Enzyme]-S-sulfanylcysteine + L-Alanine (R07460, EC 2.8.1.7). Catalysed by cysteine desulfurase: VE98_C0001G0494.
